One subsystem of Gut microbiome atlas model msp_0519, a genome-scale metabolic model of Prevotella sp. CAG:924 (metagenomic species pangenome msp_0519): 6 reactions.
The model file names no subsystems; reactions are grouped by the subsystem or pathway that their identifiers have in BiGG, VMH, KEGG or MetaCyc, so a group may be only a fragment of its pathway.

- H2O + LacCer -> beta D-Galactose + Glucocerebroside in the cytosol. beta-D-Galactosyl-1,4-beta-D-glucosylceramide galactohydrolase (EC 3.2.1.23), no gene assigned.
- H2O + Glucocerebroside -> D-Glucose + Ceramide in the cytosol. D-Glucosyl-N-acylsphingosine glucohydrolase (EC 3.2.1.45), no gene assigned.
- H2O + GM4 -> Neu5Ac + Cerebroside in the cytosol. Acylneuraminyl hydrolase (EC 3.2.1.18), no gene assigned.
- H2O + Sulfatide -> Sulfate + H+ + Cerebroside in the cytosol. Sulfatide sulfohydrolase (EC 3.1.6.1, 3.1.6.8), no gene assigned.
- H2O + LacCer -> Galactose + Glucocerebroside in the cytosol. beta-D-Galactosyl-1,4-beta-D-glucosylceramide galactohydrolase (EC 3.2.1.23), no gene assigned.
- H2O + Digalactosylceramide -> Galactose + Cerebroside in the cytosol. Digalactosylceramide galactohydrolase (EC 3.2.1.22), no gene assigned.

Subsystem: Sphingolipid metabolism